model (mjenior/Klebsiella_2021): Nucleotide Salvage Pathway
Organism: Klebsiella pneumoniae subsp. pneumoniae MGH 78578
23 reactions and 18 genes.
The model file names no subsystems; reactions are grouped by the subsystem or pathway that their identifiers have in BiGG, VMH, KEGG or MetaCyc, so a group may be only a fragment of its pathway.

- Adenosine + ATP C10H12N5O13P3 => ADP C10H12N5O10P2 + AMP C10H12N5O7P + H+ in the cytosol. Adenosine kinase (EC 2.7.1.74, 2.7.1.20), encoded by adk [KPN_00456].
- Adenosine + H2O + H+ => Inosine + Ammonium in the cytosol. Adenosine deaminase (EC 3.5.4.4), encoded by add [KPN_01958].
- ATP C10H12N5O13P3 + Inosine => ADP C10H12N5O10P2 + H+ + IMP C10H11N4O8P in the cytosol. Insosine kinase (EC 2.7.1.73), encoded by gsk [KPN_00458].
- AMP C10H12N5O7P + ATP C10H12N5O13P3 => 2 ADP C10H12N5O10P2 in the cytosol. Adenylate kinase (EC 2.7.4.3), encoded by adk [KPN_00456].
- ATP C10H12N5O13P3 + CMP C9H12N3O8P => ADP C10H12N5O10P2 + CDP C9H12N3O11P2 in the cytosol. Cytidylate kinase (CMP) (EC 2.7.4.25, 2.7.4.14), encoded by cmk [KPN_00937].
- ATP C10H12N5O13P3 + CDP C9H12N3O11P2 => ADP C10H12N5O10P2 + CTP C9H12N3O14P3 in the cytosol. Nucleoside-diphosphate kinase (ATP:CDP) (EC 2.7.4.6), encoded by ndk [KPN_02848] or adk [KPN_00456].
- CDP C9H12N3O11P2 + Reduced thioredoxin => DCDP C9H12N3O10P2 + H2O + Oxidized thioredoxin in the cytosol. Ribonucleoside-diphosphate reductase (CDP) (EC 1.17.4.1), encoded by (nrdA [KPN_02642] and nrdB [KPN_02643] and trxC [KPN_02905]) or (nrdA [KPN_02642] and trxA [KPN_04282] and nrdB [KPN_02643]).
- ATP C10H12N5O13P3 + DCDP C9H12N3O10P2 => ADP C10H12N5O10P2 + DCTP C9H12N3O13P3 in the cytosol. Nucleoside-diphosphate kinase (ATP:dCDP) (EC 2.7.4.6), encoded by ndk [KPN_02848] or adk [KPN_00456].
- Deoxycytidine + H2O + H+ => Deoxyuridine + Ammonium in the cytosol. Deoxycytidine deaminase (EC 3.5.4.5), encoded by cdd [KPN_02584].
- ATP C10H12N5O13P3 + Deoxyuridine => ADP C10H12N5O10P2 + DUMP C9H11N2O8P + H+ in the cytosol. Deoxyuridine kinase (ATP:Deoxyuridine) (EC 2.7.1.145, 2.7.1.21), encoded by tdk [KPN_02200].
- DUMP C9H11N2O8P + 5,10-Methylenetetrahydrofolate => 7,8-Dihydrofolate + DTMP C10H13N2O8P in the cytosol. Thymidylate synthase (EC 2.1.1.45), encoded by thyA [KPN_03236].
- ATP C10H12N5O13P3 + DTMP C10H13N2O8P => ADP C10H12N5O10P2 + DTDP C10H13N2O11P2 in the cytosol. DTMP kinase (EC 2.7.4.13, 2.7.4.12, 2.7.4.9), encoded by tmk [KPN_01096].
- ATP C10H12N5O13P3 + DTDP C10H13N2O11P2 => ADP C10H12N5O10P2 + DTTP C10H13N2O14P3 in the cytosol. Nucleoside-diphosphate kinase (ATP:dTDP) (EC 2.7.4.6), encoded by adk [KPN_00456] or ndk [KPN_02848].
- Deoxyuridine + Phosphate <=> 2-Deoxy-D-ribose 1-phosphate + Uracil in the cytosol. Deoxyuridine phosphorylase (EC 2.4.2.3, 2.4.2.1, 2.4.2.4, 2.4.2.2), encoded by deoD [KPN_04840] or deoA [KPN_04838].
- 5-Phospho-alpha-D-ribose 1-diphosphate + Uracil => Diphosphate + UMP C9H11N2O9P in the cytosol. Uracil phosphoribosyltransferase (EC 2.4.2.9), encoded by upp [KPN_02821].
- ATP C10H12N5O13P3 + UMP C9H11N2O9P => ADP C10H12N5O10P2 + UDP C9H11N2O12P2 in the cytosol. UMP kinase (EC 2.7.4.4, 2.7.4.22, 2.7.4.14), encoded by cmk [KPN_00937] or pyrH [KPN_00184].
- ATP C10H12N5O13P3 + UDP C9H11N2O12P2 => ADP C10H12N5O10P2 + UTP C9H11N2O15P3 in the cytosol. Nucleoside-diphosphate kinase (ATP:UDP) (EC 2.7.4.6), encoded by adk [KPN_00456] or ndk [KPN_02848].
- ATP C10H12N5O13P3 + GMP C10H12N5O8P => ADP C10H12N5O10P2 + GDP C10H12N5O11P2 in the cytosol. Guanylate kinase (GMP:ATP) (EC 2.7.4.8), encoded by gmk [KPN_03996].
- ATP C10H12N5O13P3 + GDP C10H12N5O11P2 => ADP C10H12N5O10P2 + GTP C10H12N5O14P3 in the cytosol. Nucleoside-diphosphate kinase (ATP:GDP) (EC 2.7.4.6), encoded by ndk [KPN_02848] or adk [KPN_00456].
- ADP C10H12N5O10P2 + Reduced thioredoxin => DADP C10H12N5O9P2 + H2O + Oxidized thioredoxin in the cytosol. Ribonucleoside-diphosphate reductase (ADP) (EC 1.17.4.1), encoded by (nrdA [KPN_02642] and trxA [KPN_04282] and nrdB [KPN_02643]) or (nrdA [KPN_02642] and nrdB [KPN_02643] and trxC [KPN_02905]).
- ATP C10H12N5O13P3 + DADP C10H12N5O9P2 => ADP C10H12N5O10P2 + DATP C10H12N5O12P3 in the cytosol. Nucleoside-diphosphate kinase (ATP:dADP) (EC 2.7.4.6), encoded by ndk [KPN_02848] or adk [KPN_00456].
- GDP C10H12N5O11P2 + Reduced thioredoxin => DGDP C10H12N5O10P2 + H2O + Oxidized thioredoxin in the cytosol. Ribonucleoside-diphosphate reductase (GDP) (EC 1.17.4.1), encoded by (nrdA [KPN_02642] and nrdB [KPN_02643] and trxC [KPN_02905]) or (nrdA [KPN_02642] and trxA [KPN_04282] and nrdB [KPN_02643]).
- ATP C10H12N5O13P3 + DGDP C10H12N5O10P2 => ADP C10H12N5O10P2 + DGTP C10H12N5O13P3 in the cytosol. Nucleoside-diphosphate kinase (ATP:dGDP) (EC 2.7.4.6), encoded by adk [KPN_00456] or ndk [KPN_02848].

Genes: adk, add, cmk, cdd, tmk, tdk, deoD, deoA, gmk, gsk, ndk, nrdA, trxA, nrdB, trxC, thyA, pyrH, upp